1338035.3 (emmamglass/PATHGENN): Nicotinate and nicotinamide metabolism
Organism: Campylobacter jejuni 32488
11 reactions and 12 genes.
The model file names no subsystems; reactions are grouped by the subsystem or pathway that their identifiers have in BiGG, VMH, KEGG or MetaCyc, so a group may be only a fragment of its pathway.
The model names genes by KEGG entries, such as cje:Cj1062. These are probably homologs, not this organism's own genes.

1. Nicotinamide-D-ribonucleotide amidohydrolase, EC 3.5.1.42
   Nicotinamide ribonucleotide + H2O <-> NH3 + Nicotinate ribonucleotide  (cytosol)
   Genes: cje:Cj1062

2. Nicotinate Phosphoribosyltransferase, EC 2.4.2.11
   PPi + Nicotinate ribonucleotide <-> PRPP + Niacin  (cytosol)
   Genes: aaxa:NCTC10138_01451 or cjs:CJS3_0219

3. Nicotinamidase, EC 3.5.1.19, 3.5.1.4
   H2O + Nicotinamide <-> NH3 + Niacin  (cytosol)
   Genes: cpel:CPEL_0209

4. Atp:Nicotinamide-Nucleotide Adenylyltransferase, Nucleus, EC 2.7.7.1, 2.7.7.18
   ATP + Nicotinate ribonucleotide -> PPi + Deamido-NAD  (cytosol)
   Genes: ccv:CCV52592_1250 or cjz:M635_02695

5. Nad(+) Synthetase, EC 6.3.1.5, 6.3.5.1
   Deamido-NAD + ATP + NH3 -> NAD + PPi + AMP + 2 H+  (cytosol)
   Genes: cje:Cj0810

6. Nicotinate D-ribonucleotide phosphohydrolase, EC 3.1.3.5
   H2O + Nicotinate ribonucleotide -> Nicotinate D-ribonucleoside + Phosphate  (cytosol)
   Genes: cjz:M635_05760

7. Atp:Nicotinamide-Nucleotide Adenylyltransferase, Nucleus, EC 2.7.7.1, 2.7.7.18
   ATP + Nicotinamide ribonucleotide <-> NAD + PPi  (cytosol)
   Genes: ccv:CCV52592_1250 or cjz:M635_02695

8. Nicotinamide ribonucleotide phosphohydrolase, EC 3.1.3.5
   H2O + Nicotinamide ribonucleotide <-> N-Ribosylnicotinamide + Phosphate  (cytosol)
   Genes: cjz:M635_05760

9. N-ribosylnicotinamide ribohydrolase, EC 3.2.2.-, 3.2.2.1
   H2O + N-Ribosylnicotinamide -> Nicotinamide + beta-D-Ribofuranose + H+  (cytosol)
   Genes: clr:UPTC16701_1313 or cln:UPTC3659_1553

10. Rxnbwi-19.X, EC 2.7.1.23
   ATP + NAD <-> NADP + ADP + H+  (cytosol)
   Genes: cju:C8J_0600

11. Quinolinate Synthase, EC 2.5.1.72
   Iminoaspartate + Glycerone-phosphate -> Quinolinate + 2 H2O + Phosphate + H+  (cytosol)
   Genes: saga:M5M_19155

Genes: cje:Cj1062, aaxa:NCTC10138_01451, cjs:CJS3_0219, cje:Cj0810, ccv:CCV52592_1250, cjz:M635_02695, cjz:M635_05760, clr:UPTC16701_1313, cln:UPTC3659_1553, cju:C8J_0600, cpel:CPEL_0209, saga:M5M_19155